One subsystem of AGORA2 Enterococcus faecalis TX1346, a genome-scale metabolic model of Enterococcus faecalis TX1346, version 2.01: 4 reactions and 10 genes.

1. Glucose-1-Phosphate Thymidylyltransferase, EC 2.7.7.24
   dTTP + D-Glucose 1-phosphate + H+ -> dTDP-glucose(2-) + Diphosphate  (cytosol)
   Genes: WP_002364387.1 or HMPREF9519_RS12805
   MetaNetX MNXR69063

2. DTDPglucose 4, 6-Dehydratase, EC 4.2.1.46
   dTDP-glucose(2-) -> dTDP-4-dehydro-6-deoxy-alpha-D-glucose(2-) + H2O  (cytosol)
   Genes: HMPREF9519_RS12815 or HMPREF9519_RS07765 or WP_002395294.1 or WP_002359895.1
   MetaNetX MNXR5009

3. ADP:D-ribose-5-phosphate adenylyltransferase
   ADP + H+ + alpha-D-Ribose 5-phosphate <-> ADPribose + phosphate  (cytosol)
   Genes: WP_002360556.1 or HMPREF9519_RS05190

4. ATP:D-ribose-5-phosphate 1-phosphotransferase
   ATP + alpha-D-Ribose 5-phosphate <-> ADP + H+ + D-Ribose 1,5-bisphosphate  (cytosol)
   Genes: WP_002356618.1 or HMPREF9519_RS15355

Subsystem: Nucleotide sugar metabolism